Membrane Lipid Metabolism in an organism or community that the file does not name
Subsystem of SRR9220076.asm1 (Gibbons-Lab/2021_microbiome_course_data), a genome-scale metabolic model of an organism or community that the file does not name. It holds 57 reactions and 26 genes.
The model file names no subsystems; reactions are grouped by the subsystem or pathway that their identifiers have in BiGG, VMH, KEGG or MetaCyc, so a group may be only a fragment of its pathway.

1. Acyl-CoA dehydrogenase (octadecanoyl-CoA)
   FAD + Stearoyl-CoA (n-C18:0CoA) <=> FADH2 + Trans-Octadec-2-enoyl-CoA  (cytosol)
   Genes: k141_147_52 or k141_7_99

2. 3-cis-2-trans-enoyl-CoA isomerase, EC 5.3.3.8
   Octadecenoyl-CoA (n-C18:1CoA) <=> Trans-Octadec-2-enoyl-CoA  (cytosol)
   Genes: k141_167_64 or k141_193_1 or k141_215_2 or k141_220_1 or k141_7_102

3. 3-hydroxyacyl-CoA dehydratase (3-hydroxyoctadecanoyl-CoA), EC 4.2.1.134, 4.2.1.17
   (S)-3-Hydroxyoctadecanoyl-CoA <=> H2O + Trans-Octadec-2-enoyl-CoA  (cytosol)
   Genes: k141_167_64 or k141_193_1 or k141_215_2 or k141_220_1 or k141_33_36 or k141_7_102

4. 3-cis-2-trans-enoyl-CoA isomerase, EC 5.3.3.8
   Tetradecenoyl-CoA (n-C14:1CoA) <=> Trans-Tetradec-2-enoyl-CoA  (cytosol)
   Genes: k141_167_64 or k141_193_1 or k141_215_2 or k141_220_1 or k141_7_102

5. Acyl-CoA dehydrogenase (tetradecanoyl-CoA), EC 1.3.3.6, 1.3.8.7, 1.3.8.8, 1.3.8.9, 1.3.99.-, 1.3.99.3
   FAD + Tetradecanoyl-CoA (n-C14:0CoA) <=> FADH2 + Trans-Tetradec-2-enoyl-CoA  (cytosol)
   Genes: k141_147_52 or k141_7_99

6. 3-hydroxyacyl-CoA dehydratase (3-hydroxytetradecanoyl-CoA), EC 4.2.1.17, 4.2.1.74
   (S)-3-Hydroxytetradecanoyl-CoA <=> H2O + Trans-Tetradec-2-enoyl-CoA  (cytosol)
   Genes: k141_167_64 or k141_193_1 or k141_215_2 or k141_215_3 or k141_220_1 or k141_33_36 or k141_7_102 or k141_89_57

7. 3-cis-2-trans-enoyl-CoA isomerase, EC 5.3.3.8
   Hexadecenoyl-CoA (n-C16:1CoA) <=> Trans-Hexadec-2-enoyl-CoA  (cytosol)
   Genes: k141_167_64 or k141_193_1 or k141_215_2 or k141_220_1 or k141_7_102

8. Acyl-CoA dehydrogenase (hexadecanoyl-CoA), EC 1.3.3.6, 1.3.8.7, 1.3.8.8, 1.3.8.9, 1.3.99.-, 1.3.99.3
   FAD + Palmitoyl-CoA (n-C16:0CoA) <=> FADH2 + Trans-Hexadec-2-enoyl-CoA  (cytosol)
   Genes: k141_147_52 or k141_7_99

9. 3-hydroxyacyl-CoA dehydratase (3-hydroxyhexadecanoyl-CoA), EC 4.2.1.17, 4.2.1.74
   (S)-3-Hydroxyhexadecanoyl-CoA <=> H2O + Trans-Hexadec-2-enoyl-CoA  (cytosol)
   Genes: k141_167_64 or k141_193_1 or k141_215_2 or k141_220_1 or k141_33_36 or k141_7_102 or k141_89_57

10. 3-ketoacyl-CoA thiolase
   3-Oxododecanoyl-CoA + CoA => Acetyl-CoA + Decanoyl-CoA (n-C10:0CoA)  (cytosol)
   Genes: k141_106_51 or k141_193_2 or k141_33_35

11. Acetyl-CoA C-acetyltransferase, EC 2.3.1.9
   2 Acetyl-CoA <=> Acetoacetyl-CoA + CoA  (cytosol)
   Genes: k141_106_51 or k141_193_2 or k141_215_5 or k141_247_66 or k141_33_35

12. 3-hydroxyacyl-CoA dehydrogenase (acetoacetyl-CoA), EC 1.1.1.35
   Acetoacetyl-CoA + H+ + NADH <=> (S)-3-Hydroxybutanoyl-CoA + NAD+  (cytosol)
   Genes: k141_193_1 or k141_215_3 or k141_33_36

13. 3-hydroxyacyl-CoA dehydratase (3-hydroxybutanoyl-CoA), EC 4.2.1.150, 4.2.1.17, 4.2.1.55
   (S)-3-Hydroxybutanoyl-CoA <=> Crotonoyl-CoA + H2O  (cytosol)
   Genes: k141_167_64 or k141_193_1 or k141_215_2 or k141_220_1 or k141_33_36 or k141_7_102

14. Acyl-CoA dehydrogenase (butanoyl-CoA)
   Crotonoyl-CoA + FADH2 => Butanoyl-CoA + FAD  (cytosol)
   Genes: k141_143_24 or k141_143_27

15. Acetyl-CoA C-acyltransferase (butanoyl-CoA) (r), EC 2.3.1.16, 2.3.1.9
   Acetyl-CoA + Butanoyl-CoA <=> 3-Oxohexanoyl-CoA + CoA  (cytosol)
   Genes: k141_106_51 or k141_193_2 or k141_247_66 or k141_33_35

16. 3-ketoacyl-CoA thiolase
   3-Oxohexanoyl-CoA + CoA => Acetyl-CoA + Butanoyl-CoA  (cytosol)
   Genes: k141_106_51 or k141_193_2 or k141_33_35

17. Acetyl-CoA C-acyltransferase (hexanoyl-CoA) (r), EC 2.3.1.9
   Acetyl-CoA + Hexanoyl-CoA (n-C6:0CoA) <=> 3-Oxooctanoyl-CoA + CoA  (cytosol)
   Genes: k141_106_51 or k141_193_2 or k141_247_66 or k141_33_35

18. 3-ketoacyl-CoA thiolase
   3-Oxooctanoyl-CoA + CoA => Acetyl-CoA + Hexanoyl-CoA (n-C6:0CoA)  (cytosol)
   Genes: k141_106_51 or k141_193_2 or k141_33_35

19. Acetyl-CoA C-acyltransferase (octanoyl-CoA) (r), EC 2.3.1.16, 2.3.1.9
   Acetyl-CoA + Octanoyl-CoA (n-C8:0CoA) <=> 3-Oxodecanoyl-CoA + CoA  (cytosol)
   Genes: k141_106_51 or k141_193_2 or k141_247_66 or k141_33_35

20. 3-ketoacyl-CoA thiolase
   3-Oxodecanoyl-CoA + CoA => Acetyl-CoA + Octanoyl-CoA (n-C8:0CoA)  (cytosol)
   Genes: k141_106_51 or k141_193_2 or k141_33_35

21. Acetyl-CoA C-acyltransferase (decanoyl-CoA) (r), EC 2.3.1.9
   Acetyl-CoA + Decanoyl-CoA (n-C10:0CoA) <=> 3-Oxododecanoyl-CoA + CoA  (cytosol)
   Genes: k141_106_51 or k141_193_2 or k141_247_66 or k141_33_35

22. 3-hydroxyacyl-CoA dehydrogenase (3-oxododecanoyl-CoA), EC 1.1.1.211, 1.1.1.35
   3-Oxododecanoyl-CoA + H+ + NADH <=> (S)-3-Hydroxydodecanoyl-CoA + NAD+  (cytosol)
   Genes: k141_193_1 or k141_215_3 or k141_33_36

23. 3-hydroxyacyl-CoA dehydratase (3-hydroxydodecanoyl-CoA), EC 4.2.1.17, 4.2.1.74
   (S)-3-Hydroxydodecanoyl-CoA <=> Trans-Dodec-2-enoyl-CoA + H2O  (cytosol)
   Genes: k141_167_64 or k141_193_1 or k141_215_2 or k141_215_3 or k141_220_1 or k141_33_36 or k141_7_102

24. Acyl-CoA dehydrogenase (dodecanoyl-CoA), EC 1.3.3.6, 1.3.8.7, 1.3.8.8, 1.3.99.-, 1.3.99.3
   Dodecanoyl-CoA (n-C12:0CoA) + FAD <=> Trans-Dodec-2-enoyl-CoA + FADH2  (cytosol)
   Genes: k141_147_52 or k141_7_99

25. 3-hydroxyacyl-CoA dehydrogenase (3-oxododecanoyl-CoA), EC 1.1.1.211, 1.1.1.35
   (S)-3-Hydroxydodecanoyl-CoA + NAD+ => 3-Oxododecanoyl-CoA + H+ + NADH  (cytosol)
   Genes: k141_193_1 or k141_33_36 or k141_89_39

26. Acetyl-CoA C-acyltransferase (dodecanoyl-CoA) (r), EC 2.3.1.16, 2.3.1.9
   Acetyl-CoA + Dodecanoyl-CoA (n-C12:0CoA) <=> 3-Oxotetradecanoyl-CoA + CoA  (cytosol)
   Genes: k141_106_51 or k141_193_2 or k141_247_66 or k141_33_35

27. 3-ketoacyl-CoA thiolase
   3-Oxotetradecanoyl-CoA + CoA => Acetyl-CoA + Dodecanoyl-CoA (n-C12:0CoA)  (cytosol)
   Genes: k141_106_51 or k141_193_2 or k141_33_35

28. Acetyl-CoA C-acyltransferase (tetradecanoyl-CoA) (r), EC 2.3.1.155, 2.3.1.16, 2.3.1.9
   Acetyl-CoA + Tetradecanoyl-CoA (n-C14:0CoA) <=> 3-Oxohexadecanoyl-CoA + CoA  (cytosol)
   Genes: k141_106_51 or k141_193_2 or k141_247_66 or k141_33_35

29. 3-ketoacyl-CoA thiolase
   3-Oxohexadecanoyl-CoA + CoA => Acetyl-CoA + Tetradecanoyl-CoA (n-C14:0CoA)  (cytosol)
   Genes: k141_106_51 or k141_193_2 or k141_33_35

30. Acetyl-CoA acyltransferase (hexadecanoyl-CoA), (r)
   3-Oxooctadecanoyl-CoA + CoA <=> Acetyl-CoA + Palmitoyl-CoA (n-C16:0CoA)  (cytosol)
   Genes: k141_106_51 or k141_193_2 or k141_247_66 or k141_33_35

31. Acetyl-CoA carboxylase, EC 6.4.1.2
   Acetyl-CoA + ATP + Bicarbonate => ADP + H+ + Malonyl CoA + Phosphate  (cytosol)
   Genes: k141_219_17 or k141_33_60 or k141_66_11 or k141_66_12 or (k141_219_17 and k141_66_11) or (k141_33_60 and k141_66_11) or (k141_66_11 and k141_66_12) or (k141_219_17 and k141_33_60 and k141_66_11 and k141_66_12)

32. Malonyl-CoA-ACP transacylase, EC 2.3.1.-, 2.3.1.0, 2.3.1.39, 2.3.1.85, 2.3.1.86
   Acyl carrier protein + Malonyl CoA <=> CoA + Malonyl-[acyl-carrier protein]  (cytosol)
   Genes: k141_268_102 or k141_275_4 or (k141_268_100 and k141_268_102)

33. Acetyl-CoA:oxalate CoA-transferase
   Acetyl-CoA + Oxalate <=> Acetate + Oxalyl-CoA  (cytosol)
   Genes: k141_33_22

34. Acetyl-CoA C-acyltransferase (3-oxovaleryl-CoA)
   Acetyl-CoA + Propanoyl-CoA <=> 3-Ocopentanoyl-CoA + CoA  (cytosol)
   Genes: k141_106_51 or k141_193_2 or k141_247_66

35. 3-hydroxyacyl-CoA dehydrogenase (3-hydroxyacyl-CoA dehydrogenase (3-oxovaleryl-CoA))
   3-Ocopentanoyl-CoA + H+ + NADH <=> 3-Hydroxypentoyl-CoA + NAD+  (cytosol)
   Genes: k141_193_1 or k141_215_3 or k141_89_39

36. 3-hydroxyacyl-CoA dehydratase (3-hydroxypentanoyl-CoA)
   3-Hydroxypentoyl-CoA <=> H2O + Pent-2-enoyl-CoA  (cytosol)
   Genes: k141_167_64 or k141_193_1 or k141_215_2 or k141_220_1 or k141_7_102

37. 3-hydroxyacyl-CoA dehydrogenase (3-oxohexadecanoyl-CoA), EC 1.1.1.211, 1.1.1.35
   3-Oxohexadecanoyl-CoA + H+ + NADH <=> (S)-3-Hydroxyhexadecanoyl-CoA + NAD+  (cytosol)
   Genes: k141_193_1 or k141_215_3 or k141_33_36

38. 3-hydroxyacyl-CoA dehydrogenase (3-oxohexadecanoyl-CoA), EC 1.1.1.211, 1.1.1.35
   (S)-3-Hydroxyhexadecanoyl-CoA + NAD+ => 3-Oxohexadecanoyl-CoA + H+ + NADH  (cytosol)
   Genes: k141_193_1 or k141_33_36 or k141_89_39

39. 3-hydroxyacyl-CoA dehydrogenase (3-oxotetradecanoyl-CoA), EC 1.1.1.211, 1.1.1.35
   3-Oxotetradecanoyl-CoA + H+ + NADH <=> (S)-3-Hydroxytetradecanoyl-CoA + NAD+  (cytosol)
   Genes: k141_193_1 or k141_215_3 or k141_33_36

40. 3-hydroxyacyl-CoA dehydrogenase (3-oxotetradecanoyl-CoA), EC 1.1.1.211, 1.1.1.35
   (S)-3-Hydroxytetradecanoyl-CoA + NAD+ => 3-Oxotetradecanoyl-CoA + H+ + NADH  (cytosol)
   Genes: k141_193_1 or k141_33_36 or k141_89_39

41. Acyl-CoA dehydrogenase (octanoyl-CoA), EC 1.3.3.6, 1.3.8.7, 1.3.8.8, 1.3.99.-, 1.3.99.3
   FAD + Octanoyl-CoA (n-C8:0CoA) <=> FADH2 + Trans-Oct-2-enoyl-CoA  (cytosol)
   Genes: k141_147_52 or k141_7_99

42. 3-hydroxyacyl-CoA dehydratase (3-hydroxyoctanoyl-CoA), EC 4.2.1.17, 4.2.1.74
   (S)-3-Hydroxyoctanoyl-CoA <=> H2O + Trans-Oct-2-enoyl-CoA  (cytosol)
   Genes: k141_167_64 or k141_193_1 or k141_215_2 or k141_215_3 or k141_220_1 or k141_33_36 or k141_7_102 or k141_89_57

43. 3-hydroxyacyl-CoA dehydrogenase (3-oxodecanoyl-CoA), EC 1.1.1.211, 1.1.1.35
   3-Oxodecanoyl-CoA + H+ + NADH <=> (S)-3-Hydroxydecanoyl-CoA + NAD+  (cytosol)
   Genes: k141_193_1 or k141_215_3 or k141_33_36

44. 3-hydroxyacyl-CoA dehydratase (3-hydroxydecanoyl-CoA), EC 4.2.1.17, 4.2.1.74
   (S)-3-Hydroxydecanoyl-CoA <=> Trans-Dec-2-enoyl-CoA + H2O  (cytosol)
   Genes: k141_167_64 or k141_193_1 or k141_215_2 or k141_215_3 or k141_220_1 or k141_33_36 or k141_7_102 or k141_89_57

45. Acyl-CoA dehydrogenase (decanoyl-CoA), EC 1.3.99.3
   Decanoyl-CoA (n-C10:0CoA) + FAD <=> Trans-Dec-2-enoyl-CoA + FADH2  (cytosol)
   Genes: k141_147_52 or k141_7_99

46. 3-hydroxyacyl-CoA dehydrogenase (3-oxodecanoyl-CoA), EC 1.1.1.211, 1.1.1.35
   (S)-3-Hydroxydecanoyl-CoA + NAD+ => 3-Oxodecanoyl-CoA + H+ + NADH  (cytosol)
   Genes: k141_193_1 or k141_33_36 or k141_89_39

47. Acyl-CoA dehydrogenase (hexanoyl-CoA), EC 1.3.99.3
   FAD + Hexanoyl-CoA (n-C6:0CoA) <=> FADH2 + Trans-Hex-2-enoyl-CoA  (cytosol)
   Genes: k141_147_52 or k141_7_99

48. 3-hydroxyacyl-CoA dehydratase (3-hydroxyhexanoyl-CoA), EC 4.2.1.17, 4.2.1.74
   (S)-3-Hydroxyhexanoyl-CoA <=> H2O + Trans-Hex-2-enoyl-CoA  (cytosol)
   Genes: k141_167_64 or k141_193_1 or k141_215_2 or k141_215_3 or k141_220_1 or k141_33_36 or k141_7_102 or k141_89_57

49. 3-hydroxyacyl-CoA dehydrogenase (3-oxooctanoyl-CoA), EC 1.1.1.211, 1.1.1.35
   3-Oxooctanoyl-CoA + H+ + NADH <=> (S)-3-Hydroxyoctanoyl-CoA + NAD+  (cytosol)
   Genes: k141_193_1 or k141_215_3 or k141_33_36

50. 3-hydroxyacyl-CoA dehydrogenase (3-oxooctanoyl-CoA), EC 1.1.1.211, 1.1.1.35
   (S)-3-Hydroxyoctanoyl-CoA + NAD+ => 3-Oxooctanoyl-CoA + H+ + NADH  (cytosol)
   Genes: k141_193_1 or k141_33_36 or k141_89_39

51. Acyl-CoA dehydrogenase (butanoyl-CoA), EC 1.3.3.6, 1.3.8.1, 1.3.8.7, 1.3.99.-, 1.3.99.3
   Butanoyl-CoA + FAD => Crotonoyl-CoA + FADH2  (cytosol)
   Genes: k141_147_52 or k141_7_99

52. 3-hydroxyacyl-CoA dehydrogenase (3-oxohexanoyl-CoA), EC 1.1.1.211, 1.1.1.35
   3-Oxohexanoyl-CoA + H+ + NADH <=> (S)-3-Hydroxyhexanoyl-CoA + NAD+  (cytosol)
   Genes: k141_193_1 or k141_215_3 or k141_33_36

53. 3-hydroxyacyl-CoA dehydrogenase (3-oxohexanoyl-CoA), EC 1.1.1.211, 1.1.1.35
   (S)-3-Hydroxyhexanoyl-CoA + NAD+ => 3-Oxohexanoyl-CoA + H+ + NADH  (cytosol)
   Genes: k141_193_1 or k141_33_36 or k141_89_39

54. 3-hydroxyacyl-CoA dehydrogenase (acetoacetyl-CoA), EC 1.1.1.35
   (S)-3-Hydroxybutanoyl-CoA + NAD+ => Acetoacetyl-CoA + H+ + NADH  (cytosol)
   Genes: k141_193_1 or k141_215_3 or k141_33_36 or k141_89_39

55. 3-ketoacyl-CoA thiolase, EC 2.3.1.9
   Acetoacetyl-CoA + CoA => 2 Acetyl-CoA  (cytosol)
   Genes: k141_106_51 or k141_193_2 or k141_33_35

56. 3-hydroxyacyl-CoA dehydrogenase (3-oxooctadecanoyl-CoA), peroxisomal, EC 1.1.1.35
   3-Oxooctadecanoyl-CoA + H+ + NADH <=> (S)-3-Hydroxyoctadecanoyl-CoA + NAD+  (cytosol)
   Genes: k141_193_1 or k141_215_3 or k141_33_36

57. 3-hydroxyacyl-CoA dehydrogenase (3-oxooctadecanoyl-CoA), EC 1.1.1.35
   (S)-3-Hydroxyoctadecanoyl-CoA + NAD+ => 3-Oxooctadecanoyl-CoA + H+ + NADH  (cytosol)
   Genes: k141_193_1 or k141_33_36 or k141_7_102

Genes: k141_106_51, k141_193_2, k141_33_35, k141_215_5, k141_247_66, k141_219_17, k141_33_60, k141_66_11, k141_66_12, k141_147_52, k141_7_99, k141_143_24, k141_143_27, k141_33_22, k141_167_64, k141_193_1, k141_215_2, k141_220_1, k141_7_102, k141_33_36, k141_215_3, k141_89_57, k141_89_39, k141_268_102, k141_275_4, k141_268_100